One subsystem of 2862_or_mb1_mdr_rdr_dp_mb2_lib_bz_fix (JorgeAEP/JorgeEspejel_MasterThesis), a genome-scale metabolic model of an organism or community that the file does not name: 26 reactions and 6 genes.
The model file names no subsystems; reactions are grouped by the subsystem or pathway that their identifiers have in BiGG, VMH, KEGG or MetaCyc, so a group may be only a fragment of its pathway.

1. Acetolactate synthase, EC 2.2.1.6
   (S)-2-Acetolactate + Thiamine diphosphate <=> Pyruvate + Hydroxy ethyl Thiamin diphosphate  (cytosol)
   Genes: KJDHPH_00295 or KJDHPH_02195

2. Aminopeptidase
   Gly asn L + H2O <=> L-Asparagine + Glycine  (cytosol)
   Genes: KJDHPH_01150

3. Aminopeptidase
   Gly asp L + H2O <=> L-Aspartate + Glycine  (cytosol)
   Genes: KJDHPH_01150

4. Aminopeptidase
   Ala L asp L + H2O <=> L-Alanine + L-Aspartate  (cytosol)
   Genes: KJDHPH_01150

5. Aminopeptidase
   Ala-Gln + H2O <=> L-Alanine + L-Glutamine  (cytosol)
   Genes: KJDHPH_01150

6. Aminopeptidase
   H+ + H2O + Met L ala L C8H16N2O3S <=> L-Alanine + L-Methionine  (cytosol)
   Genes: KJDHPH_01150

7. Aminopeptidase
   Ala-L-Thr-L + H2O <=> L-Alanine + L-Threonine  (cytosol)
   Genes: KJDHPH_01150

8. Aminopeptidase
   L-alanylglycine + H2O <=> L-Alanine + Glycine  (cytosol)
   Genes: KJDHPH_01150

9. Aminopeptidase
   Ala L glu L + H2O <=> L-Alanine + L-Glutamate  (cytosol)
   Genes: KJDHPH_01150

10. Aminopeptidase
   Ala-Leu + H2O <=> L-Alanine + L-Leucine  (cytosol)
   Genes: KJDHPH_01150

11. Aminopeptidase
   Ala-His + H2O <=> L-Alanine + L-Histidine  (cytosol)
   Genes: KJDHPH_01150

12. Gly-Leu aminopeptidase
   H2O + Gly-Leu <=> Glycine + L-Leucine  (cytosol)
   Genes: KJDHPH_01150

13. Aminopeptidase
   Gly-Gln + H2O <=> L-Glutamine + Glycine  (cytosol)
   Genes: KJDHPH_01150

14. Aminopeptidase
   Gly glu L + H2O <=> L-Glutamate + Glycine  (cytosol)
   Genes: KJDHPH_01150

15. Ornithine transacetylase, EC 2.3.1.35
   N2-Acetyl-L-ornithine + L-Glutamate <=> N-Acetyl-L-glutamate + Ornithine  (cytosol)
   Genes: KJDHPH_05059

16. Aminopeptidase
   Gly-Met + H2O <=> Glycine + L-Methionine  (cytosol)
   Genes: KJDHPH_01150

17. Gly-Cys aminopeptidase
   H2O + Gly-Cys <=> L-Cysteine + Glycine  (cytosol)
   Genes: KJDHPH_01150

18. Gly-Phe aminopeptidase
   H2O + Gly-Phe <=> Glycine + L-Phenylalanine  (cytosol)
   Genes: KJDHPH_01150

19. Gly-Try aminopeptidase
   H2O + Gly-Tyr <=> Glycine + L-Tyrosine  (cytosol)
   Genes: KJDHPH_01150

20. Phospho-threonine phosphatase
   H2O + L-Threonine O-3-phosphate <=> Phosphate + L-Threonine  (cytosol)
   Genes: KJDHPH_00360

21. Aminopeptidase
   H2O + Gly pro L C7H12N2O3 => Glycine + H+ + L-Proline  (cytosol)
   Genes: KJDHPH_01150

22. Aminopeptidase
   H2O + Proline-histidine-glutamine tripeptide => L-Glutamate + L-Histidine + L-Proline  (cytosol)
   Genes: KJDHPH_01150

23. Aminopeptidase
   H2O + Lysine-glutamine-glycine tripeptide => L-Glutamate + Glycine + L-Lysine  (cytosol)
   Genes: KJDHPH_01150

24. Aminopeptidase
   Glycine-glycine-glutamine tripeptide + H2O => L-Glutamine + 2 Glycine  (cytosol)
   Genes: KJDHPH_01150

25. Aminopeptidase
   H2O + Serine-glutamine-glycine tripeptide => L-Glutamate + Glycine + L-Serine  (cytosol)
   Genes: KJDHPH_01150

26. PUTA3, EC 1.2.1.88, 1.5.1.12
   L-Glutamate 5-semialdehyde + H2O + Nicotinamide adenine dinucleotide => L-Glutamate + 2 H+ + Nicotinamide adenine dinucleotide - reduced  (cytosol)
   Genes: KJDHPH_00601

Genes: KJDHPH_00295, KJDHPH_02195, KJDHPH_01150, KJDHPH_05059, KJDHPH_00360, KJDHPH_00601

Subsystem: Amino Acid Metabolism